Selenoamino acid metabolism in Gordonia terrae NBRC 100016
Subsystem of AGORA 1.03 Gordonia terrae NBRC 100016, a genome-scale metabolic model of Gordonia terrae NBRC 100016. It holds 3 reactions and 4 genes.

reaction | equation | compartment | EC | gene rule | PMID
SEAHCYSHYD: Se-Adenosylselenohomocysteine Hydrolase | Water + Se-Adenosylselenohomocysteine => Adenosine + Selenohomocysteine | cytosol | 3.3.1.1 | g.241256.CDS.3347 | -
SELCYSTS: Selanocystathionine Beta-Synthase | Selenohomocysteine + L-serine => Water + Selenocystathionine | cytosol | 4.2.1.22 | g.241256.CDS.785 or g.241256.CDS.502 | -
SELNPS: Selenophosphate Synthase | ATP + Water + Selenide => AMP + hydrogenphosphate + Selenophosphate | cytosol | 2.7.9.3 | g.241256.CDS.4445 | -